Biotin metabolism - Gardnerella vaginalis 409-05
KEGG pathway gva00780
Organism: Gardnerella vaginalis 409-05 (Prokaryotes > Bacteria > Actinomycetota > Gardnerella)
The steps and any description are KEGG's general ones. This genome's genes are matched to them by orthology.
Only part of this genome's gene assignments is listed here.
Class: Metabolism > Metabolism of cofactors and vitamins

[Reactions]
- Biotin => Biotinyl-5'-AMP. ATP + Biotin <=> Diphosphate + Biotinyl-5'-AMP (R01074, EC 6.3.4.15). Catalysed by BirA family transcriptional regulator, biotin operon repressor / biotin---[acetyl-CoA-carboxylase] ligase: HMPREF0424_1201.
- Biotinyl-5'-AMP => Holo-[carboxylase]. Biotinyl-5'-AMP + Apo-[carboxylase] <=> AMP + Holo-[carboxylase] (R05145, EC 6.3.4.15). Catalysed by BirA family transcriptional regulator, biotin operon repressor / biotin---[acetyl-CoA-carboxylase] ligase: HMPREF0424_1201.
